One subsystem of Path2Models BMID000000142301, a genome-scale metabolic model of Treponema pallidum subsp. pallidum str. Mexico A: 11 reactions and 7 genes.
The model assigns no subsystems; reactions are grouped by the KEGG pathway of their KEGG reaction, so a group may be only a fragment of its pathway. Arrows are two-way because the pipeline did not curate directions.

1. Nicotinate D-ribonucleoside:orthophosphate ribosyltransferase, EC 2.4.2.1
   H(+) + nicotinate + alpha-D-ribose 1-phosphate(2-) ⇌ beta-D-ribosylnicotinate + phosphate  (intracellular)
   Genes: TPAMA_0734

2. Nicotinate D-ribonucleotide phosphohydrolase, EC 3.1.3.5
   nicotinate beta-D-ribonucleotide + H2O ⇌ beta-D-ribosylnicotinate + phosphate  (intracellular)
   Genes: TPAMA_0104 or TPAMA_0419

3. Nicotinate D-ribonucleotide:diphosphate phosphoribosyltransferase, EC 2.4.2.11
   H(+) + nicotinate + 5-phosphoribosyl diphosphate ⇌ diphosphate(3-) + nicotinate beta-D-ribonucleotide  (intracellular)
   Genes: TPAMA_0628

4. ATP:nicotinamide-nucleotide adenylyltransferase, EC 2.7.7.1, 2.7.7.18
   H(+) + nicotinate beta-D-ribonucleotide + ATP ⇌ diphosphate(3-) + deamido-NAD(2-)  (intracellular)
   Genes: TPAMA_0741

5. Deamido-NAD+:L-glutamine amido-ligase (AMP-forming), EC 6.3.1.5, 6.3.5.1
   H2O + ATP + deamido-NAD(2-) + L-glutamine zwitterion ⇌ H(+) + diphosphate(3-) + AMP + NAD(+) + L-glutamate  (intracellular)
   Genes: TPAMA_0780

6. ATP:nicotinamide-nucleotide adenylyltransferase, EC 2.7.7.1, 2.7.7.18
   H(+) + ATP + beta-nicotinamide D-ribonucleotide ⇌ diphosphate(3-) + NAD(+)  (intracellular)
   Genes: TPAMA_0741

7. ATP:NAD+ 2'-phosphotransferase, EC 2.7.1.23
   H(+) + NADP(+) + ADP ⇌ ATP + NAD(+)  (intracellular)
   Genes: TPAMA_0441

8. deamido-NAD+:ammonia ligase (AMP-forming), EC 6.3.1.5, 6.3.5.1
   H(+) + diphosphate(3-) + AMP + NAD(+) ⇌ NH4(+) + ATP + deamido-NAD(2-)  (intracellular)
   Genes: TPAMA_0780

9. NADPH:NAD+ oxidoreductase, EC 1.6.1.1, 1.6.1.2
   NADPH + NAD(+) ⇌ NADH(2-) + NADP(+)  (intracellular)
   Genes: TPAMA_0441

10. Nicotinamide ribonucleotide phosphohydrolase, EC 3.1.3.5
   H2O + beta-nicotinamide D-ribonucleotide ⇌ beta-nicotinamide D-riboside + phosphate  (intracellular)
   Genes: TPAMA_0104 or TPAMA_0419

11. N-Ribosylnicotinamide:orthophosphate ribosyltransferase, EC 2.4.2.1
   H(+) + nicotinamide + alpha-D-ribose 1-phosphate(2-) ⇌ beta-nicotinamide D-riboside + phosphate  (intracellular)
   Genes: TPAMA_0734

Genes: TPAMA_0104, TPAMA_0419, TPAMA_0734, TPAMA_0741, TPAMA_0780, TPAMA_0628, TPAMA_0441

Subsystem: Nicotinate and nicotinamide metabolism